One subsystem of Path2Models BMID000000142016, a genome-scale metabolic model of Sulfolobus islandicus (strain Y.N.15.51 / Yellowstone #2): 12 reactions and 22 genes.
The model assigns no subsystems; reactions are grouped by the KEGG pathway of their KEGG reaction, so a group may be only a fragment of its pathway. Arrows are two-way because the pipeline did not curate directions.

- diphosphate(3-) + AMP + phenylacetyl-CoA(4-) ⇌ CoA + ATP + phenylacetate in the intracellular. Phenylacetate:CoA ligase (EC 6.2.1.-, 6.2.1.30), encoded by YN1551_RS14610 or MetaCyc_GHVO_3148_MONOMER. KEGG R02539.
- H(+) + H2O + 2-phenylacetamide ⇌ H(+) + NH4(+) + phenylacetate in the intracellular. 2-phenylacetamide amidohydrolase (EC 3.5.1.4), encoded by YN1551_RS12960. KEGG R02540.
- H2O + NAD(+) + L-phenylalanine ⇌ H(+) + NADH(2-) + NH4(+) + keto-phenylpyruvate in the intracellular. L-phenylalanine:NAD+ oxidoreductase (deaminating) (EC 1.4.1.20, 1.4.1.9), encoded by YN1551_RS05640 or hisC or YN1551_RS07500. KEGG R00688.
- H(+) + NADH(2-) + dioxygen + (2E)-3-phenylprop-2-enoate ⇌ (2E)-3-(cis-5,6-dihydroxycyclohexa-1,3-dien-1-yl)prop-2-enoate + NAD(+) in the intracellular. trans-cinnamate,NADH:oxygen oxidoreductase (2,3-hydroxylating) (EC 1.14.12.19), encoded by YN1551_RS11415. KEGG R06783.
- H(+) + NADH(2-) + 3-phenylpropionate + dioxygen ⇌ 3-(cis-5,6-dihydroxycyclohexa-1,3-dienyl)propanoate + NAD(+) in the intracellular. 3-phenylpropanoate,NADH:oxygen oxidoreductase (2,3-hydroxylating) (EC 1.14.12.19), encoded by YN1551_RS11415. KEGG R06782.
- H(+) + NADH(2-) + 3-oxoadipyl-CoA(5-) ⇌ 3-hydroxyadipyl-CoA + NAD(+) in the intracellular. (S)-3-hydroxyacyl-CoA:NAD+ oxidoreductase (EC 1.1.1.157, 1.1.1.35), encoded by YN1551_RS01545 or YN1551_RS01950 or MetaCyc_GHVO_1388_MONOMER or MetaCyc_GHVO_2121_MONOMER or MetaCyc_GHVO_3011_MONOMER. KEGG R06941.
- H(+) + NADH(2-) + phenylacetaldehyde ⇌ 2-phenylethanol + NAD(+) in the intracellular. Phenylethylalcohol:NAD+ oxidoreductase (EC 1.1.1.1, 1.1.1.90), encoded by MetaCyc_GHVO_1525_MONOMER or MetaCyc_GHVO_2994_MONOMER. KEGG R02611.
- H(+) + NADH(2-) + acetyl-CoA(4-) ⇌ CoA + acetaldehyde + NAD(+) in the intracellular. acetaldehyde:NAD+ oxidoreductase (CoA-acetylating) (EC 1.2.1.10), encoded by MetaCyc_GHVO_541_MONOMER or MetaCyc_GHVO_637_MONOMER or MetaCyc_GHVO_1923_MONOMER or MetaCyc_GHVO_2177_MONOMER or MetaCyc_GHVO_2728_MONOMER. KEGG R00228.
- H2O + dioxygen + L-phenylalanine ⇌ NH4(+) + keto-phenylpyruvate + hydrogen peroxide in the intracellular. L-Phenylalanine:oxygen oxidoreductase (deaminating) (EC 1.4.3.2), encoded by YN1551_RS05640 or hisC or YN1551_RS07500. KEGG R00689.
- 2-oxoglutarate + L-phenylalanine ⇌ keto-phenylpyruvate + L-glutamate in the intracellular. L-Phenylalanine:2-oxoglutarate aminotransferase (EC 2.6.1.1, 2.6.1.24, 2.6.1.42, 2.6.1.5, 2.6.1.57, 2.6.1.58, 2.6.1.60, 2.6.1.7, 2.6.1.9), encoded by YN1551_RS05640 or hisC or YN1551_RS07500 or MetaCyc_GHVO_1596_MONOMER. KEGG R00694.
- pyruvate + L-phenylalanine ⇌ keto-phenylpyruvate + L-alanine zwitterion in the intracellular. L-phenylalanine:pyruvate aminotransferase (EC 2.6.1.58), encoded by YN1551_RS05640 or hisC or YN1551_RS07500. KEGG R00692.
- H2O + phenylacetyl-CoA(4-) ⇌ H(+) + CoA + phenylacetate in the intracellular. R09840 (EC 3.1.2.-), encoded by YN1551_RS12400 or YN1551_RS14635. KEGG R09840.

Subsystem: Phenylalanine metabolism